Fructose and mannose metabolism in an organism or community that the file does not name
Subsystem of Pseudomonas_SEED_model (gregmedlock/psy_recon), a genome-scale metabolic model of an organism or community that the file does not name. It holds 11 reactions and 16 genes.
The model file names no subsystems; reactions are grouped by the subsystem or pathway that their identifiers have in BiGG, VMH, KEGG or MetaCyc, so a group may be only a fragment of its pathway.

reaction | equation | compartment | EC | gene rule | PMID
ATP:D-fructose-1-phosphate 6-phosphotransferase | ATP + D-fructose-1-phosphate <-> ADP + H+ + D-fructose-1,6-bisphosphate | cytosol_0 | 2.7.1.56 | PSPTO_0955 and unknown gene | -
ATP:6-deoxy-L-galactose 1-phosphotransferase | ATP + L-Fucose <-> ADP + H+ + L-Fucose 1-phosphate | cytosol_0 | 2.7.1.52 | PSPTO_0955 | -
D-Fructose 1-phosphate D-glyceraldehyde-3-phosphate-lyase | D-fructose-1-phosphate <-> Glycerone-phosphate + D-Glyceraldehyde | cytosol_0 | 4.1.2.13 | PSPTO_0390 | -
L-Rhamnulose-1-phosphate lactaldehyde-lyase | L-Rhamnulose 1-phosphate <-> Glycerone-phosphate + L-Lactaldehyde | cytosol_0 | 4.1.2.19 | PSPTO_1670 | -
ATP:D-glyceraldehyde 3-phosphotransferase | ATP + D-Glyceraldehyde <-> ADP + H+ + Glyceraldehyde3-phosphate | cytosol_0 | 2.7.1.28 | PSPTO_0201 or PSPTO_1653 or PSPTO_4556 or PSPTO_3280 | -
D-Glucitol:NAD+ 2-oxidoreductase | NAD + Sorbitol <-> NADH + H+ + D-Fructose | cytosol_0 | 1.1.1.124, 1.1.1.138, 1.1.1.14 | PSPTO_0363 or PSPTO_0834 | -
D-Mannitol:NAD+ 2-oxidoreductase | NAD + D-Mannitol <-> NADH + H+ + D-Fructose | cytosol_0 | 1.1.1.11, 1.1.1.124, 1.1.1.138 | PSPTO_2703 | -
D-Mannose 6-phosphate 1,6-phosphomutase | D-mannose-6-phosphate <-> D-Mannose1-phosphate | cytosol_0 | 5.4.2.8 | PSPTO_0083 | -
GTP:alpha-D-mannose-1-phosphate guanylyltransferase | GTP + D-Mannose1-phosphate <-> PPi + GDP-mannose | cytosol_0 | 2.7.7.13 | (PSPTO_1232 or PSPTO_3530 or PSPTO_1230) or (PSPTO_1232 or PSPTO_1230 or PSPTO_3530) | -
GDP mannose 4 6 hydro lyase GDP 4 dehydro 6 deoxy D mannose forming | GDP-mannose -> H2O + GDP-4-dehydro-D-rhamnose | cytosol_0 | 4.2.1.47 | PSPTO_1005 | -
GDP-D-mannose:NAD+ 6-oxidoreductase | H2O + 2 NAD + GDP-mannose <-> 2 NADH + 3 H+ + GDP-D-mannuronate | cytosol_0 | 1.1.1.132 | PSPTO_1243 or PSPTO_1243 | -

Genes: PSPTO_1005, PSPTO_1232, PSPTO_3530, PSPTO_1230, PSPTO_0201, PSPTO_1653, PSPTO_4556, PSPTO_3280, PSPTO_0955, PSPTO_1243, PSPTO_0390, PSPTO_0363, PSPTO_0834, PSPTO_2703, PSPTO_1670, PSPTO_0083